blankName (saracardoso/Metabolic_Models): Vitamin B6 metabolism
Organism: Homo sapiens
11 reactions and 8 genes.

1. MAR04064, EC 3.1.3.74
   H2O + pyridoxal-phosphate → Pi + pyridoxal  (cytosol)
   Genes: SH3BP1 or ENSG00000100101 or PHOSPHO2 or KLHL23 or PDXP
   Evidence: PMID 1322411, 14522954 Closed in the default model.

2. MAR04065, EC 2.7.1.35
   ATP + pyridoxal → ADP + H+ + pyridoxal-phosphate  (cytosol)
   Genes: PDXK
   Evidence: PMID 6088736

3. MAR04071, EC 1.1.3.12, 1.4.3.5
   H2O2 + pyridoxal → O2 + pyridoxine  (cytosol)
   Genes: PNPO
   Evidence: PMID 6088736, 9601034 Closed in the default model.

4. MAR04066, EC 2.7.1.35
   ATP + pyridoxine → ADP + H+ + pyridoxine-phosphate  (cytosol)
   Genes: PDXK
   Evidence: PMID 6088736

5. MAR04067, EC 1.4.3.5
   O2 + pyridoxine-phosphate → H2O2 + pyridoxal-phosphate  (cytosol)
   Genes: PNPO
   Evidence: PMID 6088736, 9601034

6. MAR08725, EC 3.1.3.74
   H2O + pyridoxine-phosphate → Pi + pyridoxine  (cytosol)
   Genes: PHOSPHO2 or PDXP

7. MAR08102, EC 1.2.3.1
   H2O + O2 + pyridoxal → 4-pyridoxate + H2O2  (cytosol)
   Genes: AOX1

8. MAR04068, EC 2.7.1.35
   ATP + pyridoxamine → ADP + H+ + pyridoxamine-phosphate  (cytosol)
   Genes: PDXK
   Evidence: PMID 6088736

9. MAR04069, EC 1.4.3.5
   H2O + O2 + pyridoxamine-phosphate → H+ + H2O2 + NH3 + pyridoxal-phosphate  (cytosol)
   Genes: PNPO
   Evidence: PMID 6088736, 9601034 Closed in the default model.

10. MAR08724, EC 3.1.3.74
   H2O + pyridoxamine-phosphate → Pi + pyridoxamine  (cytosol)
   Genes: PHOSPHO2 or PDXP

11. MAR04070, EC 1.4.3.5
   H2O + O2 + pyridoxamine → H+ + H2O2 + NH3 + pyridoxal  (cytosol)
   Genes: PNPO
   Evidence: PMID 6088736, 9601034

Genes: SH3BP1, ENSG00000100101, PHOSPHO2, KLHL23, PDXP, PDXK, PNPO, AOX1